Pathway: Metabolic pathways - Cannabis sativa (hemp) (part 13 of 13)
KEGG pathway csav01100
Organism: Cannabis sativa (hemp) (Eukaryotes > Plants > Eudicots > Hemp family)
The steps and any description are KEGG's general ones. This genome's genes are matched to them by orthology.
Only part of this genome's gene assignments is listed here.

Further reactions:
- Guanosine 3'-phosphate <=> Guanosine. Guanosine 3'-phosphate + H2O <=> Guanosine + Orthophosphate (R02148, EC 3.1.3.6). Catalysed by 5'/3'-nucleotidase: 115706996, 115722032, 115723085.
- trans-3-Chloroacrylic acid <=> trans-3-Chloroallyl aldehyde. trans-3-Chloroallyl aldehyde + H2O <=> trans-3-Chloroacrylic acid + 2 H+ (R05237, EC 1.2.1.3). Catalysed by aldehyde dehydrogenase (NAD+): 115695191, 115707863, 115709636, 115712756, 115714851, 115715183, 115721408.
- trans-3-Chloroallyl aldehyde <=> trans-3-Chloro-2-propene-1-ol. trans-3-Chloro-2-propene-1-ol + NAD+ <=> trans-3-Chloroallyl aldehyde + NADH + H+ (R05233, EC 1.1.1.1). Catalysed by alcohol dehydrogenase: 115697476, 115715801, 115716052; S-(hydroxymethyl)glutathione dehydrogenase / alcohol dehydrogenase: 115712915, 115714030, 115716320.
- cis-3-Chloroacrylic acid <=> cis-3-Chloroallyl aldehyde. cis-3-Chloroallyl aldehyde + H2O <=> cis-3-Chloroacrylic acid + 2 H+ (R05238, EC 1.2.1.3). Catalysed by aldehyde dehydrogenase (NAD+): 115695191, 115707863, 115709636, 115712756, 115714851, 115715183, 115721408.
- cis-3-Chloroallyl aldehyde <=> cis-3-Chloro-2-propene-1-ol. cis-3-Chloro-2-propene-1-ol + NAD+ <=> cis-3-Chloroallyl aldehyde + NADH + H+ (R05234, EC 1.1.1.1). Catalysed by alcohol dehydrogenase: 115697476, 115715801, 115716052; S-(hydroxymethyl)glutathione dehydrogenase / alcohol dehydrogenase: 115712915, 115714030, 115716320.
- Chloroacetic acid <=> Chloroacetaldehyde. Chloroacetaldehyde + NAD+ + H2O <=> Chloroacetic acid + NADH + H+ (R05286, EC 1.2.1.3). Catalysed by aldehyde dehydrogenase (NAD+): 115695191, 115707863, 115709636, 115712756, 115714851, 115715183, 115721408.
- cis-2-Chloro-4-carboxymethylenebut-2-en-1,4-olide <=> 2-Chloromaleylacetate. cis-2-Chloro-4-carboxymethylenebut-2-en-1,4-olide + H2O <=> 2-Chloromaleylacetate (R05511, EC 3.1.1.45). Catalysed by carboxymethylenebutenolidase: 115696948, 115700619.
- 1-Phosphatidyl-1D-myo-inositol 3,5-bisphosphate <=> 1-Phosphatidyl-1D-myo-inositol 3-phosphate. ATP + 1-Phosphatidyl-1D-myo-inositol 3-phosphate <=> ADP + 1-Phosphatidyl-1D-myo-inositol 3,5-bisphosphate (R05802, EC 2.7.1.150). Catalysed by 1-phosphatidylinositol-3-phosphate 5-kinase: 115705492, 115707180, 115709620, 115712761.
- L-Allothreonine <=> Glycine. L-Allothreonine <=> Glycine + Acetaldehyde (R06171, EC 4.1.2.48). Catalysed by threonine aldolase: 115719180, 133034907.
- Kaempferol <=> Quercetin. Kaempferol + [Reduced NADPH---hemoprotein reductase] + Oxygen <=> Quercetin + [Oxidized NADPH---hemoprotein reductase] + H2O (R06538, EC 1.14.14.82). Catalysed by flavonoid 3'-monooxygenase: 115709313, 115709845, 115709933.
- (-)-Epicatechin <=> Cyanidin. (-)-Epicatechin + 2 NADP+ <=> Cyanidin + 2 NADPH + H+ (R06542, EC 1.3.1.77). Catalysed by anthocyanidin reductase: 115708131.
- Cyanidin <=> Leucocyanidin. Cyanidin + Succinate + CO2 + 2 H2O <=> Leucocyanidin + 2-Oxoglutarate + Oxygen + H+ (R05036, EC 1.14.20.4). Catalysed by anthocyanidin synthase: 115716756.
- Leucocyanidin <=> Taxifolin. Leucocyanidin + NADP+ <=> Taxifolin + NADPH + H+ (R03636, EC 1.1.1.219). Catalysed by bifunctional dihydroflavonol 4-reductase/flavanone 4-reductase: 115710150.
- Leucocyanidin <=> Taxifolin. Leucocyanidin + 2-Oxoglutarate + Oxygen <=> Taxifolin + Succinate + CO2 + H2O (R05723, EC 1.14.20.4). Catalysed by anthocyanidin synthase: 115716756.
- 1-(1-Alkenyl)-sn-glycero-3-phosphoethanolamine <=> O-1-Alk-1-enyl-2-acyl-sn-glycero-3-phosphoethanolamine. O-1-Alk-1-enyl-2-acyl-sn-glycero-3-phosphoethanolamine + H2O <=> 1-(1-Alkenyl)-sn-glycero-3-phosphoethanolamine + Carboxylate (R07379, EC 3.1.1.4). Catalysed by secretory phospholipase A2: 115713170; TAG lipase / steryl ester hydrolase / phospholipase A2 / LPA acyltransferase: 115709474.
- Teasterone <=> Cathasterone. Cathasterone + Oxygen + Reduced acceptor <=> Teasterone + H2O + Acceptor (R07431, EC 1.14.-.-). Catalysed by 3-epi-6-deoxocathasterone 23-monooxygenase: 115714852; 3-epi-6-deoxocathasterone 23-monooxygenase: 115707571.
- Cathasterone <=> 6-Oxocampestanol. 6-Oxocampestanol + Oxygen + NADPH <=> Cathasterone + NADP+ + H2O (R07430, EC 1.14.13.-). Catalysed by steroid 22S-hydroxylase: 115714415.
- Campestanol <=> 6-Deoxocathasterone. Campestanol + Oxygen + [Reduced NADPH---hemoprotein reductase] <=> 6-Deoxocathasterone + [Oxidized NADPH---hemoprotein reductase] + H2O (R07454, EC 1.14.14.178). Catalysed by steroid 22S-hydroxylase: 115714415; steroid 22S-hydroxylase: 115699387, 115700900.
- Typhasterol <=> Castasterone. Typhasterol + NADPH + H+ + Oxygen <=> Castasterone + NADP+ + H2O (R07470, EC 1.14.-.-). Catalysed by typhasterol/6-deoxotyphasterol 2alpha-hydroxylase: 115707097.
- 4-Fluoromuconolactone <=> 2-Maleylacetate. 4-Fluoromuconolactone + H2O <=> 2-Maleylacetate + Hydrofluoric acid (R08121, EC 3.1.1.45). Catalysed by carboxymethylenebutenolidase: 115696948, 115700619.
- 9-cis-Retinol <=> 9-cis-Retinal. 9-cis-Retinol + NADP+ <=> 9-cis-Retinal + NADPH + H+ (R08383, EC 1.1.1.-). Catalysed by dehydrogenase/reductase SDR family member 4: 115707384, 115707385, 115707387, 115707388; retinol dehydrogenase 12: 115697362.
- N-Acetyl-D-galactosamine <=> N-Acetyl-alpha-D-galactosamine 1-phosphate. N-Acetyl-D-galactosamine + ATP <=> N-Acetyl-alpha-D-galactosamine 1-phosphate + ADP (R08967, EC 2.7.1.157). Catalysed by N-acetylgalactosamine kinase: 115710566, 115717222, 115723314.
- 7(1)-Hydroxychlorophyll a <=> Chlorophyll b. 7(1)-Hydroxychlorophyll a + NAD+ <=> Chlorophyll b + NADH + H+ (R09069, EC 1.1.1.294). Catalysed by chlorophyll(ide) b reductase: 115705686, 115705760.
- Chlorophyll b <=> Chlorophyllide b. Chlorophyllide b + Phytyl diphosphate <=> Chlorophyll b + Diphosphate (R09067, EC 2.5.1.62). Catalysed by chlorophyll/bacteriochlorophyll a synthase: 115697046.
- Chlorophyll b <=> Chlorophyllide b. Chlorophyll b + H2O <=> Chlorophyllide b + Phytol (R09068, EC 3.1.1.14). Catalysed by chlorophyllase: 115721858, 115724631.
- 7(1)-Hydroxychlorophyll a <=> Chlorophyll b. 7(1)-Hydroxychlorophyll a + NADP+ <=> Chlorophyll b + NADPH + H+ (R09070, EC 1.1.1.294). Catalysed by chlorophyll(ide) b reductase: 115705686, 115705760.
- 7(1)-Hydroxychlorophyll a <=> Chlorophyll a. 7(1)-Hydroxychlorophyll a + 2 Reduced ferredoxin + 2 H+ <=> Chlorophyll a + 2 Oxidized ferredoxin + H2O (R09071, EC 1.17.7.2). Catalysed by 7-hydroxymethyl chlorophyll a reductase: 115723359.
- Links Long-chain acyl-CoA and CoA. Long-chain acyl-CoA + H2O <=> Long-chain fatty acid + CoA (R09450, EC 3.1.2.2). Catalysed by acyl-coenzyme A thioesterase 1/2/4: 115706516.
- Leukotriene C4 <=> Leukotriene D4. Leukotriene C4 + H2O <=> Leukotriene D4 + L-Glutamate (R09875, EC 3.4.19.14). Catalysed by gamma-glutamyltranspeptidase / glutathione hydrolase / leukotriene-C4 hydrolase: 115705000, 115715297.
- Linamarin <=> Acetone cyanohydrin. Linamarin + H2O <=> Acetone cyanohydrin + beta-D-Glucose (R10040, EC 3.2.1.21). Catalysed by beta-glucosidase: 115695748, 115698602, 115700010, 115700520, 115711164, 115712023, 115719620, 115722214; beta-glucosidase: 115705739, 115719163, 115719293, 115719357; beta-glucosidase: 115704625, 115706265, 115707797, 115709901, 115709902, 115709903.
- Very-long-chain (3R)-3-hydroxyacyl-CoA <=> Very-long-chain 3-oxoacyl-CoA. Very-long-chain (3R)-3-hydroxyacyl-CoA + NADP+ <=> Very-long-chain 3-oxoacyl-CoA + NADPH + H+ (R10826, EC 1.1.1.330). Catalysed by 17beta-estradiol 17-dehydrogenase / very-long-chain 3-oxoacyl-CoA reductase: 115713927, 115714164, 115714165, 115715325.
- Very-long-chain (3R)-3-hydroxyacyl-CoA <=> Very-long-chain trans-2,3-dehydroacyl-CoA. Very-long-chain (3R)-3-hydroxyacyl-CoA <=> Very-long-chain trans-2,3-dehydroacyl-CoA + H2O (R10827, EC 4.2.1.134). Catalysed by very-long-chain (3R)-3-hydroxyacyl-CoA dehydratase: 115712929, 115719383, 133037324.
- 1-Phosphatidyl-1D-myo-inositol 3,5-bisphosphate <=> 1-Phosphatidyl-1D-myo-inositol 5-phosphate. 1-Phosphatidyl-1D-myo-inositol 3,5-bisphosphate + H2O <=> 1-Phosphatidyl-1D-myo-inositol 5-phosphate + Orthophosphate (R10928, EC 3.1.3.95). Catalysed by myotubularin-related protein 1/2: 115706104.
- (S)-2-Aminobutanoate <=> 2-Oxobutanoate. (S)-2-Aminobutanoate + 2-Oxoglutarate <=> 2-Oxobutanoate + L-Glutamate (R10991, EC 2.6.1.42). Catalysed by branched-chain amino acid aminotransferase: 115712225, 115712735, 115715790, 115716705, 115716886, 115716900, 115717084.
- (S)-2-Aminobutanoate <=> 2-Oxobutanoate. L-Alanine + 2-Oxobutanoate <=> Pyruvate + (S)-2-Aminobutanoate (R10992, EC 2.6.1.44). Catalysed by alanine-glyoxylate transaminase / (R)-3-amino-2-methylpropionate-pyruvate transaminase: 115697330, 115699313.
- (S)-2-Aminobutanoate <=> gamma-L-Glutamyl-L-2-aminobutyrate. ATP + L-Glutamate + (S)-2-Aminobutanoate <=> ADP + Orthophosphate + gamma-L-Glutamyl-L-2-aminobutyrate (R10993, EC 6.3.2.2). Catalysed by glutamate---cysteine ligase: 115716234.
- gamma-L-Glutamyl-L-2-aminobutyrate <=> Ophthalmate. ATP + gamma-L-Glutamyl-L-2-aminobutyrate + Glycine <=> ADP + Orthophosphate + Ophthalmate (R10994, EC 6.3.2.3). Catalysed by glutathione synthase: 115719440.
- 1-Phosphatidyl-1D-myo-inositol 3,5-bisphosphate <=> 1-Phosphatidyl-1D-myo-inositol 3-phosphate. 1-Phosphatidyl-1D-myo-inositol 3,5-bisphosphate + H2O <=> 1-Phosphatidyl-1D-myo-inositol 3-phosphate + Orthophosphate (R12124, EC 3.1.3.-). Catalysed by phosphatidylinositol 3,5-bisphosphate 5-phosphatase: 115707158, 115708316, 115714680.
- (R)-3-(3,4-Dihydroxyphenyl)lactate <=> 3-(3,4-Dihydroxyphenyl)pyruvate. (R)-3-(3,4-Dihydroxyphenyl)lactate + NADP+ <=> 3-(3,4-Dihydroxyphenyl)pyruvate + NADPH + H+ (R12252, EC 1.1.1.237). Catalysed by hydroxyphenylpyruvate reductase: 115697455, 115707836.
- Polyprenol <=> Dolichol. Dolichol + NADP+ <=> Polyprenol + NADPH + H+ (R12299, EC 1.3.1.94). Catalysed by 3-oxo-5-alpha-steroid 4-dehydrogenase 3 / polyprenol reductase: 115725532.
- Dolichol <=> Dolichyl phosphate. CTP + Dolichol <=> CDP + Dolichyl phosphate (R01018, EC 2.7.1.108). Catalysed by dolichol kinase: 115719412.
- Dolichal <=> ditrans,polycis-Polyprenal. Dolichal + NADP+ <=> ditrans,polycis-Polyprenal + NADPH + H+ (R13444, EC 1.3.1.94). Catalysed by 3-oxo-5-alpha-steroid 4-dehydrogenase 3 / polyprenol reductase: 115725532.
- C22972 <=> C22966 + Hexadecanoic acid. C22972 + H2O <=> C22966 + Hexadecanoic acid (R12687, EC 3.-.-.-). Catalysed by GPI inositol-deacylase: 115699473.
- C22966 <=> C22967. C22966 + H2O <=> C22967 + Unsaturated fatty acid (R13395, EC 3.1.1.-). Catalysed by post-GPI attachment to proteins factor 3: 115708276, 115708821.
- Daidzin <=> Daidzein. Daidzin + H2O <=> Daidzein + beta-D-Glucose (R13051, EC 3.2.1.21). Catalysed by beta-glucosidase: 115705739, 115719163, 115719293, 115719357; beta-glucosidase: 115704625, 115706265, 115707797, 115709901, 115709902, 115709903.
- Acyl-[acyl-carrier protein] + Malonyl-[acyl-carrier protein] <=> 3-Oxoacyl-[acyl-carrier protein] + CO2 + Acyl-carrier protein (R02768, EC 2.3.1.179). Catalysed by 3-oxoacyl-[acyl-carrier-protein] synthase II: 115697294, 115701318, 115705186, 115707135, 115707136, 115715755.

Other genes on the map:
- 115716222: cytochrome b-c1 complex subunit Rieske-4, mitochondrial [K00411; EC 7.1.1.8]
- cob (27215475): apocytochrome b [K00412]
- 115697327: cytochrome c1-2, heme protein, mitochondrial [K00413]
- 115694695: cytochrome b-c1 complex subunit 6-1, mitochondrial [K00416]
- 115722841: cytochrome b-c1 complex subunit 7-2, mitochondrial isoform X2 [K00417]
- 115711521: cytochrome b-c1 complex subunit 9, mitochondrial [K00419]
- 115694771: plasma membrane ATPase 4 [K01535; EC 7.1.2.1]
- 115698502: plasma membrane ATPase 1 [K01535; EC 7.1.2.1]
- 115700067: plasma membrane ATPase 4 [K01535; EC 7.1.2.1]
- 115707204: ATPase 10, plasma membrane-type [K01535; EC 7.1.2.1]
- 115707901: ATPase 9, plasma membrane-type [K01535; EC 7.1.2.1]
- 115709839: ATPase 11, plasma membrane-type [K01535; EC 7.1.2.1]
- 115716739: plasma membrane ATPase 4 [K01535; EC 7.1.2.1]
- 115716802: plasma membrane ATPase 1 [K01535; EC 7.1.2.1]
- 115719580: ATPase 8, plasma membrane-type-like isoform X1 [K01535; EC 7.1.2.1]
- 115719594: ATPase 8, plasma membrane-type-like [K01535; EC 7.1.2.1]
- 115724825: ATPase 8, plasma membrane-type isoform X1 [K01535; EC 7.1.2.1]
- 133037477: ATP synthase subunit a, chloroplastic [K02108]
- 115702361: ATP synthase subunit b', chloroplastic [K02109]
- atp8 (27215463): ATPase subunit 8 [K02109]
- 133037250: ATP synthase subunit c, chloroplastic [K02110]
- 115708324: LOW QUALITY PROTEIN: ATP synthase subunit alpha, chloroplastic [K02111; EC 7.1.2.2, 7.2.2.1]
- 133037473: ATP synthase subunit alpha, chloroplastic [K02111; EC 7.1.2.2, 7.2.2.1]
- 133037474: ATP synthase subunit beta, chloroplastic [K02112; EC 7.1.2.2, 7.2.2.1]
- 115707930: ATP synthase delta chain, chloroplastic-like [K02113]
- 115709698: ATP synthase delta chain, chloroplastic [K02113]
- 115704620: ATP synthase gamma chain, chloroplastic [K02115]
- atp6 (27215454): ATPase subunit 6 [K02126]
- atp9 (27215486): ATPase subunit 9 [K02128]
- atp1 (27215489): ATPase subunit 1 [K02132]
- 115714371: ATP synthase subunit beta, mitochondrial [K02133; EC 7.1.2.2]
- 115707949: ATP synthase subunit delta', mitochondrial [K02134]
- 115714255: ATP synthase subunit epsilon, mitochondrial [K02135]
- 115709134: ATP synthase subunit gamma, mitochondrial [K02136]
- 115709744: ATP synthase subunit O, mitochondrial [K02137]
- 115697591: ATP synthase subunit d, mitochondrial [K02138]
- 115705183: uncharacterized protein LOC115705183 [K02140]
- 115705607: uncharacterized protein LOC115705607 [K02140]
- 115697571: V-type proton ATPase subunit H-like [K02144]
- 115705754: V-type proton ATPase subunit H-like [K02144]
- 115716212: V-type proton ATPase subunit H [K02144]
- 133039797: V-type proton ATPase subunit H-like [K02144]
- 133039798: V-type proton ATPase subunit H-like [K02144]
- 133039800: V-type proton ATPase subunit H-like [K02144]
- 133039928: V-type proton ATPase subunit H-like [K02144]
- 115711985: V-type proton ATPase catalytic subunit A [K02145; EC 7.1.2.2]
- 115725069: V-type proton ATPase subunit d2 [K02146]
- 115702897: V-type proton ATPase subunit B 1 [K02147]
- 115699644: V-type proton ATPase subunit C [K02148]
- 115699436: V-type proton ATPase subunit D [K02149]
- 115716163: V-type proton ATPase subunit E [K02150]
- 115717265: V-type proton ATPase subunit F [K02151]
- 115702506: V-type proton ATPase subunit G3-like [K02152]
- 115710325: V-type proton ATPase subunit G1 [K02152]
- 115696843: V-type proton ATPase subunit e1 [K02153]
- 115721840: V-type proton ATPase subunit e1 [K02153]
- 115718914: V-type proton ATPase subunit a1 [K02154]
- 115725475: V-type proton ATPase subunit a3 [K02154]
- 115714120: V-type proton ATPase 16 kDa proteolipid subunit [K02155]
- 115725026: V-type proton ATPase 16 kDa proteolipid subunit [K02155]
- 133032681: V-type proton ATPase 16 kDa proteolipid subunit [K02155]
- cox1 (27215481): cytochrome c oxidase subunit 1 [K02256; EC 7.1.1.9]
- 115698139: cytochrome c oxidase assembly protein COX11, mitochondrial isoform X2 [K02258]
- cox2 (27215472): cytochrome c oxidase subunit 2 [K02261]
- cox3 (27215451): cytochrome c oxidase subunit 3 [K02262]
- 115705347: cytochrome c oxidase subunit 5b-1, mitochondrial [K02265]
- 115712239: cytochrome c oxidase subunit 6a, mitochondrial isoform X2 [K02266]
- 115695798: cytochrome c oxidase subunit 6b-2 [K02267]
- 115722174: cytochrome c oxidase subunit 6b-1 [K02267]
- 133030116: cytochrome f-like [K02634]
- 133035721: cytochrome f-like [K02634]
- 133037458: cytochrome f [K02634]
- 115722357: plastocyanin [K02638]
- 115705796: uncharacterized protein LOC115705796 [K02639]
- 115706238: ferredoxin, root R-B1 [K02639]
- 115716481: ferredoxin C 2, chloroplastic [K02639]
- 115723165: ferredoxin C 1, chloroplastic [K02639]
- 115725060: ferredoxin-like [K02639]
- 115725061: ferredoxin [K02639]
- 115725263: ferredoxin [K02639]
- 115695589: ferredoxin--NADP reductase, root isozyme, chloroplastic-like [K02641; EC 1.18.1.2]
- 115697214: ferredoxin--NADP reductase, root isozyme, chloroplastic [K02641; EC 1.18.1.2]
- 115702780: ferredoxin--NADP reductase, leaf-type isozyme, chloroplastic [K02641; EC 1.18.1.2]
- 115724444: ferredoxin--NADP reductase, embryo isozyme, chloroplastic [K02641; EC 1.18.1.2]
- 115722491: photosystem I reaction center subunit II, chloroplastic [K02692]
- 115714669: photosystem I reaction center subunit IV, chloroplastic [K02693]
- 115697275: photosystem I reaction center subunit III, chloroplastic [K02694]
- 115707843: photosystem I reaction center subunit VI, chloroplastic-like [K02695]
- 115698309: photosystem I reaction center subunit psaK, chloroplastic [K02698]
- 115719040: photosystem I reaction center subunit XI, chloroplastic [K02699]
- 115712566: photosystem I reaction center subunit N, chloroplastic [K02701]
- 133037037: photosystem II CP47 reaction center protein-like [K02704]
- 115712250: oxygen-evolving enhancer protein 1, chloroplastic [K02716]
- 115699353: oxygen-evolving enhancer protein 2, chloroplastic [K02717]
- 115705010: psbP-like protein 1, chloroplastic [K02717]
- 115696879: photosystem II reaction center W protein, chloroplastic [K02721]
- 115714330: photosystem II reaction center proteins PsbY, chloroplastic [K02723]
- 115706303: photosystem II 10 kDa polypeptide, chloroplastic [K03541]
- 115702322: photosystem II 22 kDa protein, chloroplastic [K03542]
- 115719258: V-type proton ATPase subunit c''1 [K03661]
- 133038717: V-type proton ATPase subunit c''2 [K03661]
- 115698736: external alternative NAD(P)H-ubiquinone oxidoreductase B1, mitochondrial [K03885; EC 1.6.5.9]
- 115705105: internal alternative NAD(P)H-ubiquinone oxidoreductase A2, mitochondrial [K03885; EC 1.6.5.9]
- 115706905: external alternative NAD(P)H-ubiquinone oxidoreductase B2, mitochondrial [K03885; EC 1.6.5.9]
- 115718974: internal alternative NAD(P)H-ubiquinone oxidoreductase A1, mitochondrial [K03885; EC 1.6.5.9]
- 115713493: NADH dehydrogenase [ubiquinone] iron-sulfur protein 4, mitochondrial [K03937]
- 115714752: NADH dehydrogenase [ubiquinone] iron-sulfur protein 4, mitochondrial [K03937]
- 115698387: NADH dehydrogenase [ubiquinone] iron-sulfur protein 5-B [K03938]
- 133036569: NADH dehydrogenase [ubiquinone] iron-sulfur protein 5-B [K03938]
- 115717706: NADH dehydrogenase [ubiquinone] iron-sulfur protein 6, mitochondrial [K03939]
- 115702056: NADH dehydrogenase [ubiquinone] 1 alpha subcomplex subunit 1 [K03945]
- 115714894: NADH dehydrogenase [ubiquinone] 1 alpha subcomplex subunit 2 [K03946]
- 115716313: probable NADH dehydrogenase [ubiquinone] 1 alpha subcomplex subunit 5, mitochondrial [K03949]
- 115705384: NADH dehydrogenase [ubiquinone] 1 alpha subcomplex subunit 6 [K03950]
- 115719877: NADH dehydrogenase [ubiquinone] 1 alpha subcomplex subunit 8-B-like [K03952]
- 115720834: NADH dehydrogenase [ubiquinone] 1 alpha subcomplex subunit 8-B [K03952]
- 115714000: NADH dehydrogenase [ubiquinone] 1 alpha subcomplex subunit 9, mitochondrial [K03953]
- 115707269: acyl carrier protein 3, mitochondrial [K03955]
- 115710753: acyl carrier protein 1, mitochondrial [K03955]
- 115719366: acyl carrier protein 2, mitochondrial [K03955]
- 115722926: NADH dehydrogenase [ubiquinone] 1 beta subcomplex subunit 7 [K03963]
- 115725151: NADH dehydrogenase [ubiquinone] 1 beta subcomplex subunit 9 [K03965]
- 115711235: NADH dehydrogenase [ubiquinone] 1 beta subcomplex subunit 10-B [K03966]
- 115698719: uncharacterized protein LOC115698719 [K05289]
- 115719752: uncharacterized protein LOC115719752 [K05290]
- 115714501: uncharacterized protein LOC115714501 [K05291]
- 115712936: uncharacterized protein LOC115712936 isoform X1 [K05292]
- 115716892: uncharacterized protein LOC115716892 isoform X1 [K05293]
- 115697955: cytochrome c [K08738]
- 115698034: cytochrome c [K08738]
- 115701578: photosynthetic NDH subunit of lumenal location 2, chloroplastic [K08901]
- 115707282: oxygen-evolving enhancer protein 3-2, chloroplastic [K08901]
- 115722556: photosynthetic NDH subunit of lumenal location 3, chloroplastic [K08901]
- 115725718: photosynthetic NDH subunit of lumenal location 3, chloroplastic [K08901]
- 133030152: photosynthetic NDH subunit of lumenal location 2, chloroplastic-like [K08901]
- 115701338: photosystem II repair protein PSB27-H1, chloroplastic [K08902]
- 115714005: photosystem II reaction center PSB28 protein, chloroplastic [K08903]
- 115694770: photosystem I reaction center subunit V, chloroplastic [K08905]
- 115707281: chlorophyll a-b binding protein 6, chloroplastic [K08907]
- 115707657: photosystem I chlorophyll a/b-binding protein 6, chloroplastic isoform X2 [K08908]
- 115712845: chlorophyll a-b binding protein 7, chloroplastic isoform X2 [K08908]
- 115720381: chlorophyll a-b binding protein 8, chloroplastic [K08909]
- 115709361: chlorophyll a-b binding protein P4, chloroplastic [K08910]
- 115696956: photosystem I chlorophyll a/b-binding protein 5, chloroplastic [K08911]
- 115696924: chlorophyll a-b binding protein of LHCII type 1 [K08912]
- 115696993: chlorophyll a-b binding protein of LHCII type 1 [K08912]
- 115699200: chlorophyll a-b binding protein of LHCII type 1 [K08912]
- 115712676: chlorophyll a-b binding protein 151, chloroplastic [K08913]
- 115725330: chlorophyll a-b binding protein 3, chloroplastic [K08914]
- 115697299: chlorophyll a-b binding protein CP29.2, chloroplastic [K08915]
- 115706424: chlorophyll a-b binding protein CP29.3, chloroplastic [K08915]
- 115706508: chlorophyll a-b binding protein CP26, chloroplastic [K08916]
- 115725295: chlorophyll a-b binding protein CP24 10A, chloroplastic [K08917]
- 133037869: chlorophyll a-b binding protein CP24 10A, chloroplastic-like [K08917]
- 115701196: delta(12)-fatty-acid desaturase FAD2 [K10256; EC 1.14.19.6, 1.14.19.22]
- 115717643: delta(12)-oleate desaturase-like [K10256; EC 1.14.19.6, 1.14.19.22]
- 115718446: delta(12)-oleate desaturase-like [K10256; EC 1.14.19.6, 1.14.19.22]
- 115719000: delta(12)-fatty-acid desaturase FAD2 [K10256; EC 1.14.19.6, 1.14.19.22]
- 115719251: bifunctional desaturase/conjugase FADX [K10256; EC 1.14.19.6, 1.14.19.22]
- 115719329: delta(12)-oleate desaturase [K10256; EC 1.14.19.6, 1.14.19.22]
- 133033872: delta(12)-oleate desaturase-like [K10256; EC 1.14.19.6, 1.14.19.22]
- 133033874: delta(12)-acyl-lipid-desaturase-like [K10256; EC 1.14.19.6, 1.14.19.22]
- 115706713: probable NADH dehydrogenase [ubiquinone] 1 alpha subcomplex subunit 12 [K11352]
- 115722954: NADH dehydrogenase [ubiquinone] 1 alpha subcomplex subunit 13-B [K11353]
- 115711609: chlorophyll a-b binding protein 7, chloroplastic [K14172]
- 115720850: photosystem I subunit O [K14332]
- 115702356: alpha-(1,4)-fucosyltransferase [K14412; EC 2.4.1.65]
- 115699656: beta-1,3-galactosyltransferase GALT1 [K14413; EC 2.4.1.-]
- 115701416: isoprenylcysteine alpha-carbonyl methylesterase ICME [K15889; EC 3.1.1.-]
- 115706928: membrane-bound O-acyltransferase gup1 isoform X1 [K25162]

Modules complete in this genome:
- Lysine biosynthesis, DAP aminotransferase pathway, aspartate => lysine (M00527)
- Tocopherol/tocotorienol biosynthesis, homogentisate + phytyl/geranylgeranyl-PP => tocopherol/tocotorienol (M00112)
- Jasmonic acid biosynthesis (M00113)
- Valine/isoleucine biosynthesis, pyruvate => valine / 2-oxobutanoate => isoleucine (M00019)
- Serine biosynthesis, glycerate-3P => serine (M00020)
- Cysteine biosynthesis, serine => cysteine (M00021)
- Tryptophan biosynthesis, chorismate => tryptophan (M00023)
- GABA (gamma-Aminobutyrate) shunt (M00027)
- Riboflavin biosynthesis, plants and bacteria, GTP => riboflavin/FMN/FAD (M00125)
- Tetrahydrofolate biosynthesis, GTP => THF (M00126)
- Ethylene biosynthesis, methionine => ethylene (M00368)
- C10-C20 isoprenoid biosynthesis, bacteria (M00364)
- C10-C20 isoprenoid biosynthesis, plants (M00366)
- Histidine biosynthesis, PRPP => histidine (M00026)
- Ornithine biosynthesis, glutamate => ornithine (M00028)
- Pyrimidine degradation, uracil => beta-alanine, thymine => 3-aminoisobutanoate (M00046)
- De novo purine biosynthesis, PRPP + glutamine => IMP (M00048)
- Adenine ribonucleotide biosynthesis, IMP => ADP,ATP (M00049)
- Guanine ribonucleotide biosynthesis, IMP => GDP,GTP (M00050)
- Pyrimidine ribonucleotide biosynthesis, UMP => UDP/UTP,CDP/CTP (M00052)
- Inositol phosphate metabolism, Ins(1,3,4)P3 => phytate (M00132)
- Polyamine biosynthesis, arginine => ornithine => putrescine (M00134)
- Deoxyribonucleotide biosynthesis, ADP/GDP/CDP/UDP => dATP/dGTP/dCTP/dUTP (M00053)
- Methionine salvage pathway (M00034)
- Tyrosine biosynthesis, chorismate => arogenate => tyrosine (M00040)
- beta-Oxidation, acyl-CoA synthesis (M00086)
- Flavanone biosynthesis, phenylalanine => naringenin (M00137)
- Flavonoid biosynthesis, naringenin => pelargonidin (M00138)
- NADH:ubiquinone oxidoreductase, mitochondria (M00142)
- N-glycan precursor biosynthesis (M00055)
- Monolignol biosynthesis, phenylalanine/tyrosine => monolignol (M00039)
- Tyrosine degradation, tyrosine => homogentisate (M00044)
- NADH dehydrogenase (ubiquinone) Fe-S protein/flavoprotein complex, mitochondria (M00143)
- Castasterone biosynthesis, plants, campesterol => castasterone (M00371)
- Succinate dehydrogenase (ubiquinone) (M00148)
- Citrate cycle, first carbon oxidation, oxaloacetate => 2-oxoglutarate (M00010)
- Citrate cycle, second carbon oxidation, 2-oxoglutarate => oxaloacetate (M00011)
- Glyoxylate cycle (M00012)
- Glycolysis, core module involving three-carbon compounds (M00002)
- Gluconeogenesis, oxaloacetate => fructose-6P (M00003)
- Pentose phosphate pathway (Pentose phosphate cycle) (M00004)
- PRPP biosynthesis, ribose-5P => PRPP (M00005)
- Pentose phosphate pathway, oxidative phase, glucose-6P => ribulose-5P (M00006)
- Glycolysis (Embden-Meyerhof pathway), glucose => pyruvate (M00001)
- Abscisic acid biosynthesis, plants, 9'-cis-neoxanthin/9-cis-violaxanthin => abscisic acid (M00372)
- Ascorbate biosynthesis, plants, fructose-6P => ascorbate (M00114)
- NAD biosynthesis, aspartate => quinolinate => NAD (M00115)
- Glutathione biosynthesis, glutamate => glutathione (M00118)
- Fatty acid elongation in endoplasmic reticulum (M00415)
- Pentose phosphate pathway, non-oxidative phase, fructose-6P => ribose-5P (M00007)
- Citrate cycle (TCA cycle, Krebs cycle) (M00009)
- Proline biosynthesis, glutamate => proline (M00015)
- Methionine biosynthesis, aspartate => homoserine => methionine (M00017)
- Threonine biosynthesis, aspartate => homoserine => threonine (M00018)
- Heme biosynthesis, plants and bacteria, glutamate => heme (M00121)
- C5 isoprenoid biosynthesis, mevalonate pathway (M00095)
- C5 isoprenoid biosynthesis, non-mevalonate pathway (M00096)
- Lycopene biosynthesis, geranylgeranyl-PP => lycopene (M00097)
- Acylglycerol degradation (M00098)
- Sphingosine biosynthesis (M00099)
- Sphingosine degradation (M00100)
- C4-dicarboxylic acid cycle, phosphoenolpyruvate carboxykinase type (M00170)
- C4-dicarboxylic acid cycle, NAD - malic enzyme type (M00171)
- C4-dicarboxylic acid cycle, NADP - malic enzyme type (M00172)
- Cytochrome bc1 complex respiratory unit (M00151)
- UDP-Glc biosynthesis, Glc => UDP-Glc (M00549)
- Betaine biosynthesis, choline => betaine (M00555)
- Glycine cleavage system (M00621)
- Assimilatory nitrate reduction, nitrate => ammonia (M00531)
- N-glycosylation by oligosaccharyltransferase (M00072)
- N-glycan precursor trimming (M00073)
- Isoleucine biosynthesis, threonine => 2-oxobutanoate => isoleucine (M00570)
- Leucine biosynthesis, 2-oxoisovalerate => 2-oxoisocaproate (M00432)
- Pectin degradation (M00081)
- Fatty acid biosynthesis, initiation (M00082)
- Fatty acid biosynthesis, elongation (M00083)
- CAM (Crassulacean acid metabolism), dark (M00168)
- Pyruvate oxidation, pyruvate => acetyl-CoA (M00307)
- beta-Oxidation (M00087)
- Triacylglycerol biosynthesis (M00089)
- Phosphatidylethanolamine (PE) biosynthesis, ethanolamine => PE (M00092)
- Ceramide biosynthesis (M00094)
- CAM (Crassulacean acid metabolism), light (M00169)
- Arginine biosynthesis, ornithine => arginine (M00844)
- Glycogen biosynthesis, glucose-1P => glycogen/starch (M00854)
- Lipoic acid biosynthesis, plants and bacteria, octanoyl-ACP => dihydrolipoyl-E2/H (M00881)
- Lipoic acid biosynthesis, eukaryotes, octanoyl-ACP => dihydrolipoyl-H (M00882)
- Molybdenum cofactor biosynthesis, GTP => molybdenum cofactor (M00880)
- UDP-GlcNAc biosynthesis, eukaryotes, Fru-6P => UDP-GlcNAc (M00892)
- Cannabidiol biosynthesis, malonyl-CoA => cannabidiol/dronabinol (M00894)
- Phenylalanine biosynthesis, chorismate => arogenate => phenylalanine (M00910)
- Pyrimidine deoxyribonucleotide biosynthesis, UDP => dTTP (M00938)
- Gibberellin A12 biosynthesis, plants, GAPP => GA12 (M00927)
- Flavanone biosynthesis, p-coumaroyl-CoA => liquiritigenin (M00940)
- Proline degradation, proline => glutamate (M00970)
- Proline metabolism (M00972)
- Phytosterol biosynthesis, squalene 2,3-epoxide => campesterol/sitosterol (M00917)
- Phylloquinone biosynthesis, chorismate (+ phytyl-PP) => phylloquinol (M00932)
- Plastoquinone biosynthesis, homogentisate + solanesyl-PP => plastoquinol (M00933)
- Pyridoxal phosphate biosynthesis, R5P + glyceraldehyde-3P + glutamine => pyridoxal-P (M00916)
- Thiamine biosynthesis, plants, AIR (+ NAD+) => TMP/thiamine/TPP (M00897)
- Thiamine salvage pathway, HMP/HET => TMP (M00899)
- Melatonin biosynthesis, plants, tryptophan => serotonin => melatonin (M00936)
- Gibberellin A4/A1 biosynthesis, plants, GA12/GA53 => GA4/GA1 (M00928)
- UDP-L-Ara biosynthesis, L-Ala => UDP-L-Ala (M00998)
- GDP-L-Fuc biosynthesis, GDP-Man => GDP-L-Fuc (M01016)
- UDP-Xyl/L-Ara biosynthesis, UDP-Glc => UDP-Xyl => UDP-L-Ala (M00997)
- Lutein biosynthesis, plants, lycopene => lutein (M01040)
- UDP-GlcA/GalA biosynthesis, UDP-Glc => UDP-GlcA => UDP-GalA (M00999)
- Sulfoquinovosyldiacylglycerol (SQDG) biosynthesis, glucose-1P => SQDG (M01048)
- UDP-L-Rha biosynthesis, UDP-Glc => UDP-L-Rha (M01021)
- UDP-GlcA biosynthesis, myo-inositol => GlcA => UDP-GlcA (M00994)
- Xanthophyll cycle (M01046)
- UDP-GlcNAc biosynthesis, GlcNAc => UDP-GlcNAc (M01003)
- GDP-Man biosynthesis, Man => GDP-Man (M01015)
- Assimilatory sulfate reduction, plants, sulfate => H2S (M00987)
- Zeaxanthin biosynthesis, lycopene => beta-carotene => zeaxanthin (M01045)
- GDP-L-Fuc biosynthesis, L-Fuc => GDP-L-Fuc (M01001)
- GDP-Man biosynthesis, Fru-6P => GDP-Man (M01000)

Related pathways:
- Glycolysis / Gluconeogenesis; Citrate cycle (TCA cycle); Pentose phosphate pathway; Pentose and glucuronate interconversions; Fructose and mannose metabolism; Galactose metabolism; Ascorbate and aldarate metabolism; Fatty acid biosynthesis; Fatty acid elongation; Fatty acid degradation; Cutin, suberine and wax biosynthesis; Steroid biosynthesis; Ubiquinone and other terpenoid-quinone biosynthesis; Oxidative phosphorylation; Photosynthesis; Photosynthesis - antenna proteins; Arginine biosynthesis; Purine metabolism; Caffeine metabolism; Pyrimidine metabolism; Alanine, aspartate and glutamate metabolism; Glycine, serine and threonine metabolism; Monobactam biosynthesis; Cysteine and methionine metabolism; Valine, leucine and isoleucine degradation; Valine, leucine and isoleucine biosynthesis; Lysine biosynthesis; Lysine degradation; Arginine and proline metabolism; Histidine metabolism; Tyrosine metabolism; Phenylalanine metabolism; Tryptophan metabolism; Phenylalanine, tyrosine and tryptophan biosynthesis; beta-Alanine metabolism; Taurine and hypotaurine metabolism; Phosphonate and phosphinate metabolism; Selenocompound metabolism; Cyanoamino acid metabolism; D-Amino acid metabolism; Glutathione metabolism; Starch and sucrose metabolism; N-Glycan biosynthesis; Other glycan degradation; Various types of N-glycan biosynthesis; Other types of O-glycan biosynthesis; Amino sugar and nucleotide sugar metabolism; Glycosaminoglycan degradation; Exopolysaccharide biosynthesis; Glycerolipid metabolism; Inositol phosphate metabolism; Glycosylphosphatidylinositol (GPI)-anchor biosynthesis; Glycerophospholipid metabolism; Ether lipid metabolism; Arachidonic acid metabolism; Linoleic acid metabolism; alpha-Linolenic acid metabolism; Sphingolipid metabolism; Glycosphingolipid biosynthesis - lacto and neolacto series; Glycosphingolipid biosynthesis - globo and isoglobo series; Glycosphingolipid biosynthesis - ganglio series; Pyruvate metabolism; Glyoxylate and dicarboxylate metabolism; Propanoate metabolism; Butanoate metabolism; C5-Branched dibasic acid metabolism; One carbon pool by folate; Carbon fixation by Calvin cycle; Thiamine metabolism; Riboflavin metabolism; Vitamin B6 metabolism; Nicotinate and nicotinamide metabolism; Pantothenate and CoA biosynthesis; Biotin metabolism; Lipoic acid metabolism; Folate biosynthesis; Porphyrin metabolism; Terpenoid backbone biosynthesis; Monoterpenoid biosynthesis; Diterpenoid biosynthesis; Brassinosteroid biosynthesis; Carotenoid biosynthesis; Zeatin biosynthesis; Sesquiterpenoid and triterpenoid biosynthesis; Nitrogen metabolism; Sulfur metabolism; Phenylpropanoid biosynthesis; Flavonoid biosynthesis; Anthocyanin biosynthesis; Isoflavonoid biosynthesis; Flavone and flavonol biosynthesis; Isoquinoline alkaloid biosynthesis; Tropane, piperidine and pyridine alkaloid biosynthesis; Betalain biosynthesis; Glucosinolate biosynthesis; Biosynthesis of various plant secondary metabolites; Biosynthesis of unsaturated fatty acids
